# Biosynthesis of secondary metabolites - Candidatus Mycoplasma haematominutum
KEGG pathway mhb01110
Organism: Candidatus Mycoplasma haematominutum (Prokaryotes > Bacteria > Mycoplasmatota > Mycoplasma)
Projected from a reference pathway through KEGG orthologs, so not all of it need apply to this organism.
Class: Pathway map

Reactions
* L-Glutamate <=> L-Glutamyl-tRNA(Glu). tRNA(Glu) + L-Glutamate + ATP <=> L-Glutamyl-tRNA(Glu) + Diphosphate + AMP (R05578, EC 6.1.1.17, 6.1.1.24). Catalysed by glutamyl-tRNA synthetase: gltX (MHM_01180).
* D-Mannose 6-phosphate <=> D-Mannose 1-phosphate (R01818, EC 5.4.2.8). Catalysed by phosphomannomutase: manB (MHM_00300).
* L-Methionine <=> S-Adenosyl-L-methionine. Orthophosphate + Diphosphate + S-Adenosyl-L-methionine <=> ATP + L-Methionine + H2O (R00177, EC 2.5.1.6). Catalysed by S-adenosylmethionine synthetase: metK (MHM_00490).
* Pyruvate <=> Phosphoenolpyruvate. ATP + Pyruvate <=> ADP + Phosphoenolpyruvate (R00200, EC 2.7.1.40). Catalysed by pyruvate kinase: pykF (MHM_03910).
* 3-Phospho-D-glycerate <=> 3-Phospho-D-glyceroyl phosphate. ATP + 3-Phospho-D-glycerate <=> ADP + 3-Phospho-D-glyceroyl phosphate (R01512, EC 2.7.2.3). Catalysed by phosphoglycerate kinase: pgk (MHM_05090).
* 2-Phospho-D-glycerate <=> Phosphoenolpyruvate. 2-Phospho-D-glycerate <=> Phosphoenolpyruvate + H2O (R00658, EC 4.2.1.11). Catalysed by enolase 1/2/3: eno (MHM_03930).
* 2-Phospho-D-glycerate <=> 3-Phospho-D-glycerate (R01518, EC 5.4.2.12). Catalysed by 2,3-bisphosphoglycerate-independent phosphoglycerate mutase: gpmI (MHM_00390).
* ATP + Glycerol <=> ADP + sn-Glycerol 3-phosphate (R00847, EC 2.7.1.30). Catalysed by glycerol kinase: glpK (MHM_00650).
* Phosphatidate <=> CDP-diacylglycerol. CTP + Phosphatidate <=> Diphosphate + CDP-diacylglycerol (R01799, EC 2.7.7.41). Catalysed by phosphatidate cytidylyltransferase: cdsA (MHM_02720).
* D-Fructose 6-phosphate <=> D-Fructose 1,6-bisphosphate. ATP + D-Fructose 6-phosphate <=> ADP + D-Fructose 1,6-bisphosphate (R00756, EC 2.7.1.11). Catalysed by 6-phosphofructokinase 1: pfkA (MHM_03920).
* D-Fructose 1,6-bisphosphate <=> Glycerone phosphate + D-Glyceraldehyde 3-phosphate (R01068, EC 4.1.2.13). Catalysed by fructose-bisphosphate aldolase, class II: fba (MHM_02450).
* D-Glyceraldehyde 3-phosphate <=> Glycerone phosphate (R01015, EC 5.3.1.1). Catalysed by triosephosphate isomerase (TIM): tpiA (MHM_00380).
* D-Glyceraldehyde 3-phosphate <=> 3-Phospho-D-glyceroyl phosphate. D-Glyceraldehyde 3-phosphate + Orthophosphate + NAD+ <=> 3-Phospho-D-glyceroyl phosphate + NADH + H+ (R01061, EC 1.2.1.12). Catalysed by glyceraldehyde 3-phosphate dehydrogenase (phosphorylating): gapA (MHM_05100).
* D-Ribose 5-phosphate <=> 5-Phospho-alpha-D-ribose 1-diphosphate. ATP + D-Ribose 5-phosphate <=> AMP + 5-Phospho-alpha-D-ribose 1-diphosphate (R01049, EC 2.7.6.1). Catalysed by ribose-phosphate pyrophosphokinase: prs (MHM_00120).
* alpha-D-Glucose 6-phosphate <=> beta-D-Glucose 6-phosphate (R02739, EC 5.3.1.9). Catalysed by glucose-6-phosphate isomerase: pgi (MHM_00100).
* alpha-D-Glucose 6-phosphate <=> beta-D-Fructose 6-phosphate (R02740, EC 5.3.1.9). Catalysed by glucose-6-phosphate isomerase: pgi.
* alpha-D-Glucose 6-phosphate <=> D-Fructose 6-phosphate (R13199, EC 5.3.1.9). Catalysed by glucose-6-phosphate isomerase: pgi.
* D-Glucose 6-phosphate <=> D-Fructose 6-phosphate (R00771, EC 5.3.1.9). Catalysed by glucose-6-phosphate isomerase: pgi.
* AMP <=> ADP. ATP + AMP <=> 2 ADP (R00127, EC 2.7.4.3). Catalysed by adenylate kinase: adk (MHM_02150).
* Xanthosine <=> Xanthine. Xanthosine + Orthophosphate <=> Xanthine + alpha-D-Ribose 1-phosphate (R02297, EC 2.4.2.1). Catalysed by purine-nucleoside phosphorylase: deoD (MHM_00400).
* (S)-Lactate <=> Pyruvate. (S)-Lactate + NAD+ <=> Pyruvate + NADH + H+ (R00703, EC 1.1.1.27). Catalysed by L-lactate dehydrogenase: ldh (MHM_01150).
* 1-(5'-Phosphoribosyl)-5-amino-4-(N-succinocarboxamide)-imidazole <=> 1-(5'-Phosphoribosyl)-5-amino-4-imidazolecarboxamide. 1-(5'-Phosphoribosyl)-5-amino-4-(N-succinocarboxamide)-imidazole <=> Fumarate + 1-(5'-Phosphoribosyl)-5-amino-4-imidazolecarboxamide (R04559, EC 4.3.2.2). Catalysed by adenylosuccinate lyase: purB (MHM_03980).
